CG (cumbof/muODE): fatty acid salvage
Organism: an organism or community that the file does not name
43 reactions and 2 genes.

1. Propanoyl-CoA:(acceptor) 2,3-oxidoreductase (rxn00673_c0), EC 1.3.8.1
   2 H+ + Propionyl-CoA + FAD -> Acrylyl-CoA + FADH2  (cytosol)
   Genes: CP102272_1_299
   KEGG R00924; MetaNetX MNXR103101

2. Butanoate:CoA ligase (AMP-forming) (rxn00873_c0), EC 6.2.1.2, 6.2.1.3
   ATP + CoA + Butyrate -> PPi + H+ + AMP + Butyryl-CoA  (cytosol)
   Genes: CP102272_1_292
   KEGG R01176; MetaNetX MNXR106852

3. Palmitate:CoA ligase (AMP-forming) (rxn00947_c0), EC 6.2.1.2, 6.2.1.3
   ATP + CoA + Palmitate -> PPi + H+ + AMP + Palmitoyl-CoA  (cytosol)
   Genes: CP102272_1_292
   KEGG R01280; MetaNetX MNXR99153

4. Palmitoyl-CoA:oxygen 2-oxidoreductase (rxn00946_c0), EC 1.3.8.7
   H+ + FAD + Palmitoyl-CoA -> FADH2 + (2E)-Hexadecenoyl-CoA  (cytosol)
   Genes: CP102272_1_299
   KEGG R01279; MetaNetX MNXR95301

5. 3-Methylbutanoyl-CoA:(acceptor) 2,3-oxidoreductase (rxn02866_c0), EC 1.3.8.4
   H+ + FAD + Isovaleryl-CoA -> FADH2 + Dimethylacryloyl-CoA  (cytosol)
   Genes: CP102272_1_299
   KEGG R04095; MetaNetX MNXR95318

6. FACOAL140(ISO) (rxn05247_c0), EC 6.2.1.2, 6.2.1.3
   ATP + CoA + fa1 -> PPi + AMP + fa1coa  (cytosol)
   Genes: CP102272_1_292

7. FACOAL150(anteiso) (rxn05248_c0), EC 6.2.1.2, 6.2.1.3
   ATP + CoA + fa4 -> PPi + AMP + fa4coa  (cytosol)
   Genes: CP102272_1_292

8. FACOAL150(ISO) (rxn05249_c0), EC 6.2.1.2, 6.2.1.3
   ATP + CoA + fa3 -> PPi + AMP + fa3coa  (cytosol)
   Genes: CP102272_1_292

9. FACOAL160(ISO) (rxn05250_c0), EC 6.2.1.2, 6.2.1.3
   ATP + CoA + fa6 -> PPi + AMP + fa6coa  (cytosol)
   Genes: CP102272_1_292

10. FACOAL170(anteiso) (rxn05251_c0), EC 6.2.1.2, 6.2.1.3
   ATP + CoA + fa12 -> PPi + AMP + fa12coa  (cytosol)
   Genes: CP102272_1_292

11. FACOAL170(ISO) (rxn05252_c0), EC 6.2.1.2, 6.2.1.3
   ATP + CoA + fa11 -> PPi + AMP + fa11coa  (cytosol)
   Genes: CP102272_1_292

12. acyl-coenzyme A ligase (rxn05736_c0), EC 6.2.1.2, 6.2.1.3
   ATP + CoA + Myristic acid -> PPi + H+ + AMP + Myristoyl-CoA  (cytosol)
   Genes: CP102272_1_292

13. Tetradecanoyl-CoA:(acceptor) 2,3-oxidoreductase (rxn02803_c0), EC 1.3.8.7
   H+ + FAD + Myristoyl-CoA <-> FADH2 + (2E)-Tetradecenoyl-CoA  (cytosol)
   Genes: CP102272_1_299
   KEGG R03990; MetaNetX MNXR95300

14. Propanoyl-CoA:(acceptor) 2,3-oxidoreductase (rxn06691_c0), EC 1.3.8.7
   2 H+ + Propionyl-CoA + Electron-transferring flavoprotein -> Acrylyl-CoA + Reduced electron-transferring flavoprotein  (cytosol)
   Genes: CP102272_1_299
   KEGG R04432; MetaNetX MNXR108886

15. fatty-acid-CoA ligase (decanoate transport via vectoral Co-A coupling) (rxn08448_c0), EC 6.2.1.2, 6.2.1.3
   ATP [cytosol] + CoA [cytosol] + H+ [extracellular space] + Decanoate [extracellular space] -> PPi [cytosol] + 2 H+ [cytosol] + AMP [cytosol] + Decanoyl-CoA [cytosol]
   Genes: CP102272_1_292

16. Decanoyl-CoA:(acceptor) 2,3-oxidoreductase (rxn03253_c0), EC 1.3.8.7
   H+ + FAD + Decanoyl-CoA <-> FADH2 + (2E)-Decenoyl-CoA  (cytosol)
   Genes: CP102272_1_299
   KEGG R04754; MetaNetX MNXR109095

17. fatty-acid-CoA ligase (dodecanoate transport via vectoral Co-A coupling) (rxn08449_c0), EC 6.2.1.2, 6.2.1.3
   ATP [cytosol] + CoA [cytosol] + H+ [extracellular space] + ddca [extracellular space] -> PPi [cytosol] + 2 H+ [cytosol] + AMP [cytosol] + Lauroyl-CoA [cytosol]
   Genes: CP102272_1_292

18. Lauroyl-CoA:(acceptor) 2,3-oxidoreductase (rxn02720_c0), EC 1.3.8.7
   H+ + FAD + Lauroyl-CoA <-> FADH2 + (2E)-Dodecenoyl-CoA  (cytosol)
   Genes: CP102272_1_299
   KEGG R03857; MetaNetX MNXR95299

19. fatty-acid-CoA ligase (tetradecanoate transport via vectoral Co-A coupling) (rxn08450_c0), EC 6.2.1.2, 6.2.1.3
   ATP [cytosol] + CoA [cytosol] + H+ [extracellular space] + Myristic acid [extracellular space] -> PPi [cytosol] + 2 H+ [cytosol] + AMP [cytosol] + Myristoyl-CoA [cytosol]
   Genes: CP102272_1_292

20. fatty-acid-CoA ligase (tetradecenoate transport via vectoral Co-A coupling) (rxn08451_c0), EC 6.2.1.2, 6.2.1.3
   ATP [cytosol] + CoA [cytosol] + H+ [extracellular space] + tetradecenoate [extracellular space] -> PPi [cytosol] + H+ [cytosol] + AMP [cytosol] + Tetradecenoyl-CoA [cytosol]
   Genes: CP102272_1_292

21. fatty-acid-CoA ligase (hexadecanoate transport via vectoral Co-A coupling) (rxn08452_c0), EC 6.2.1.2, 6.2.1.3
   ATP [cytosol] + CoA [cytosol] + H+ [extracellular space] + Palmitate [extracellular space] -> PPi [cytosol] + 2 H+ [cytosol] + AMP [cytosol] + Palmitoyl-CoA [cytosol]
   Genes: CP102272_1_292

22. fatty-acid-CoA ligase (hexadecenoate transport via vectoral Co-A coupling) (rxn08453_c0), EC 6.2.1.2, 6.2.1.3
   ATP [cytosol] + CoA [cytosol] + H+ [extracellular space] + hexadecenoate [extracellular space] -> PPi [cytosol] + H+ [cytosol] + AMP [cytosol] + Hexadecenoyl-CoA [cytosol]
   Genes: CP102272_1_292

23. fatty-acid-CoA ligase (octadecanoate transport via vectoral Co-A coupling) (rxn08454_c0), EC 6.2.1.2, 6.2.1.3
   ATP [cytosol] + CoA [cytosol] + H+ [extracellular space] + ocdca [extracellular space] -> PPi [cytosol] + 2 H+ [cytosol] + AMP [cytosol] + strcoa [cytosol]
   Genes: CP102272_1_292

24. acyl-CoA dehydrogenase (octadecanoyl-CoA) (rxn08053_c0), EC 1.3.8.7
   2 H+ + FAD + strcoa -> FADH2 + (2E)-Octadecenoyl-CoA  (cytosol)
   Genes: CP102272_1_299

25. fatty-acid-CoA ligase (octadecenoate transport via vectoral Co-A coupling) (rxn08455_c0), EC 6.2.1.2, 6.2.1.3
   ATP [cytosol] + CoA [cytosol] + H+ [extracellular space] + octadecenoate [extracellular space] -> PPi [cytosol] + H+ [cytosol] + AMP [cytosol] + Octadecenoyl-CoA [cytosol]
   Genes: CP102272_1_292

26. fatty-acid-CoA ligase (hexanoate transport via vectoral Co-A coupling) (rxn08456_c0), EC 6.2.1.2, 6.2.1.3
   ATP [cytosol] + CoA [cytosol] + H+ [extracellular space] + Hexanoate [extracellular space] -> PPi [cytosol] + 2 H+ [cytosol] + AMP [cytosol] + Hexanoyl-CoA [cytosol]
   Genes: CP102272_1_292

27. Hexanoyl-CoA:(acceptor) 2,3-oxidoreductase (rxn03251_c0), EC 1.3.8.1
   H+ + FAD + Hexanoyl-CoA <-> FADH2 + (2E)-Hexenoyl-CoA  (cytosol)
   Genes: CP102272_1_299
   KEGG R04751; MetaNetX MNXR109093

28. fatty-acid-CoA ligase (octanoate transport via vectoral Co-A coupling) (rxn08457_c0), EC 6.2.1.2, 6.2.1.3
   ATP [cytosol] + CoA [cytosol] + H+ [extracellular space] + octanoate [extracellular space] -> PPi [cytosol] + 2 H+ [cytosol] + AMP [cytosol] + Octanoyl-CoA [cytosol]
   Genes: CP102272_1_292

29. Octanoyl-CoA:oxygen 2-oxidoreductase (rxn02679_c0), EC 1.3.8.7
   H+ + FAD + Octanoyl-CoA <-> FADH2 + (2E)-Octenoyl-CoA  (cytosol)
   Genes: CP102272_1_299
   KEGG R03777; MetaNetX MNXR95304

30. octanoyl-CoA ligase (rxn09444_c0), EC 6.2.1.2, 6.2.1.3
   ATP + CoA + octanoate -> PPi + H+ + AMP + Octanoyl-CoA  (cytosol)
   Genes: CP102272_1_292
   MetaNetX MNXR99205

31. fatty-acid--CoA ligase (octadecynoate) (rxn09447_c0), EC 6.2.1.2, 6.2.1.3
   ATP + CoA + octadecynoate -> PPi + AMP + Octadecynoyl-CoA  (cytosol)
   Genes: CP102272_1_292

32. acyl-coenzyme A ligase (rxn09449_c0), EC 6.2.1.2, 6.2.1.3
   ATP + CoA + ocdca -> PPi + H+ + AMP + strcoa  (cytosol)
   Genes: CP102272_1_292
   MetaNetX MNXR99164

33. acyl-coenzyme A ligase (rxn09452_c0), EC 6.2.1.2, 6.2.1.3
   ATP + CoA + ddca -> PPi + H+ + AMP + Lauroyl-CoA  (cytosol)
   Genes: CP102272_1_292
   MetaNetX MNXR120051

34. fatty-acid--CoA ligase (decanoate), peroxisomal (rxn09453_c0), EC 6.2.1.2, 6.2.1.3
   ATP + CoA + Decanoate -> PPi + H+ + AMP + Decanoyl-CoA  (cytosol)
   Genes: CP102272_1_292
   MetaNetX MNXR118203

35. fatty-acid--CoA ligase (Iso-C16:1) (rxn10019_c0), EC 6.2.1.2, 6.2.1.3
   ATP + CoA + Fatty acid (Iso-C16:1) <-> PPi + H+ + AMP + Iso-C16:1 CoA  (cytosol)
   Genes: CP102272_1_292

36. fatty-acid--CoA ligase (anteiso-C17:1) (rxn10020_c0), EC 6.2.1.2, 6.2.1.3
   ATP + CoA + Fatty acid (Anteiso-C17:1) <-> PPi + H+ + AMP + Anteiso-C17:1 CoA  (cytosol)
   Genes: CP102272_1_292

37. fatty-acid--CoA ligase (Iso-C17:1) (rxn10021_c0), EC 6.2.1.2, 6.2.1.3
   ATP + CoA + Fatty acid (Iso-C17:1) <-> PPi + H+ + AMP + Iso-C17:1 CoA  (cytosol)
   Genes: CP102272_1_292

38. fatty-acid--CoA ligase (Iso-C14:0) (rxn10404_c0), EC 6.2.1.2, 6.2.1.3
   ATP + CoA + fa1 -> PPi + AMP + Iso-C14:0 CoA  (cytosol)
   Genes: CP102272_1_292

39. fatty-acid--CoA ligase (anteiso-C15:0) (rxn10405_c0), EC 6.2.1.2, 6.2.1.3
   ATP + CoA + fa4 -> PPi + AMP + Anteiso-C15:0 CoA  (cytosol)
   Genes: CP102272_1_292

40. fatty-acid--CoA ligase (Iso-C15:0) (rxn10406_c0), EC 6.2.1.2, 6.2.1.3
   ATP + CoA + fa3 -> PPi + AMP + Iso-C15:0 CoA  (cytosol)
   Genes: CP102272_1_292

41. fatty-acid--CoA ligase (Iso-C16:0) (rxn10407_c0), EC 6.2.1.2, 6.2.1.3
   ATP + CoA + fa6 -> PPi + AMP + Iso-C16:0 CoA  (cytosol)
   Genes: CP102272_1_292

42. fatty-acid--CoA ligase (Iso-C17:0) (rxn10409_c0), EC 6.2.1.2, 6.2.1.3
   ATP + CoA + fa11 -> PPi + AMP + Iso-C17:0 CoA  (cytosol)
   Genes: CP102272_1_292

43. acyl coa transferase (c18:1(c9)) (rxn12282_c0), EC 6.2.1.2, 6.2.1.3
   ATP + CoA + Oleate -> PPi + H+ + AMP + cis-octadec-9-enoyl-coa  (cytosol)
   Genes: CP102272_1_292
   MetaNetX MNXR122919